Cardiolipin Biosynthesis CL(12:0/13:0/i-16:0/24:0) (SMP0616631)

Organism: Rattus norvegicus
Category: Metabolite Pathway / Metabolic
Propagated by homology from SMP0189831

Summary
Cardiolipin (CL) is an important component of the inner mitochondrial membrane where it constitutes about 20% of the total lipid composition. It is essential for the optimal function of numerous enzymes that are involved in mitochondrial energy metabolism (Wikipedia). Cardiolipin biosynthesis occurs mainly in the mitochondria, but there also exists an alternative synthesis route for CDP-diacylglycerol that takes place in the endoplasmic reticulum. This second route may supplement this pathway. All membrane-localized enzymes are coloured dark green in the image. First, dihydroxyacetone phosphate (or glycerone phosphate) from glycolysis is used by the cytosolic enzyme glycerol-3-phosphate dehydrogenase [NAD(+)] to synthesize sn-glycerol 3-phosphate. Second, the mitochondrial outer membrane enzyme glycerol-3-phosphate acyltransferase esterifies an acyl-group to the sn-1 position of sn-glycerol 3-phosphate to form 1-acyl-sn-glycerol 3-phosphate (lysophosphatidic acid or LPA). Third, the enzyme 1-acyl-sn-glycerol-3-phosphate acyltransferase converts LPA into phosphatidic acid (PA or 1,2-diacyl-sn-glycerol 3-phosphate) by esterifying an acyl-group to the sn-2 position of the glycerol backbone. PA is then transferred to the inner mitochondrial membrane to continue cardiolipin synthesis. Fourth, magnesium-dependent phosphatidate cytidylyltransferase catalyzes the conversion of PA into CDP-diacylglycerol. Fifth, CDP-diacylglycerol--glycerol-3-phosphate 3-phosphatidyltransferase synthesizes phosphatidylglycerophosphate (PGP). Sixth, phosphatidylglycerophosphatase and protein-tyrosine phosphatase dephosphorylates PGP to form phosphatidylglycerol (PG). Last, cardiolipin synthase catalyzes the synthesis of cardiolipin by transferring a phosphatidyl group from a second CDP-diacylglycerol to PG. It requires a divalent metal cation cofactor.

References
PMID 15057822, PMID 22673903, PMID 15489334, PMID 15632090